One subsystem of SRR9220742.asm1 (Gibbons-Lab/2021_microbiome_course_data), a genome-scale metabolic model of an organism or community that the file does not name: 7 reactions and 8 genes.
The model file names no subsystems; reactions are grouped by the subsystem or pathway that their identifiers have in BiGG, VMH, KEGG or MetaCyc, so a group may be only a fragment of its pathway.

1. Tetrapeptide L,D-carboxypeptidase (periplasm)
   L-alanine-D-glutamate-meso-2,6-diaminoheptanedioate-D-alanine + H2O -> L-alanine-D-glutamate-meso-2,6-diaminoheptanedioate + D-Alanine  (periplasm)

2. Tripeptide (LalaDgluMdap) transport via ABC system (periplasm)
   L-alanine-D-glutamate-meso-2,6-diaminoheptanedioate [periplasm] + ATP [cytosol] + H2O [cytosol] -> L-alanine-D-glutamate-meso-2,6-diaminoheptanedioate [cytosol] + ADP [cytosol] + H+ [cytosol] + Phosphate [cytosol]
   Genes: k141_31_149 or (k141_23_577 and k141_23_578 and k141_23_580) or (k141_23_577 and k141_23_578 and k141_31_151) or (k141_23_578 and k141_23_580 and k141_31_149) or (k141_23_578 and k141_31_122 and k141_31_149) or (k141_23_578 and k141_31_149 and k141_31_151)

3. UDP-N-acetylmuramate:L-alanyl-gamma-D-glutamyl-meso-diaminopimelate ligase
   L-alanine-D-glutamate-meso-2,6-diaminoheptanedioate + ATP + UDP-N-acetylmuramate -> ADP + H+ + Phosphate + UDP-N-acetylmuramoyl-L-alanyl-D-gamma-glutamyl-meso-2,6-diaminopimelate  (cytosol)
   Genes: k141_31_158

4. Tetrapeptide (LalaDgluMdapDala) transport via ABC system (periplasm)
   L-alanine-D-glutamate-meso-2,6-diaminoheptanedioate-D-alanine [periplasm] + ATP [cytosol] + H2O [cytosol] -> L-alanine-D-glutamate-meso-2,6-diaminoheptanedioate-D-alanine [cytosol] + ADP [cytosol] + H+ [cytosol] + Phosphate [cytosol]
   Genes: k141_31_149 or (k141_23_577 and k141_23_578 and k141_23_580) or (k141_23_577 and k141_23_578 and k141_31_151) or (k141_23_578 and k141_23_580 and k141_31_149) or (k141_23_578 and k141_31_122 and k141_31_149) or (k141_23_578 and k141_31_149 and k141_31_151)

5. UDP-N-acetylmuramate:L-alanyl-gamma-D-glutamyl-meso-diaminopimelate-D-alanine ligase
   L-alanine-D-glutamate-meso-2,6-diaminoheptanedioate-D-alanine + ATP + UDP-N-acetylmuramate -> ADP + H+ + Phosphate + UDP-N-acetylmuramoyl-L-alanyl-D-gamma-glutamyl-meso-2,6-diaminopimelate-D-alanine  (cytosol)
   Genes: k141_31_158

6. UDP-N-acetylmuramoyl-L-alanyl-D-gamma-glutamyl-meso-2,6-diaminopimelate-D-alanine L,D-carboxypeptidase
   H2O + UDP-N-acetylmuramoyl-L-alanyl-D-gamma-glutamyl-meso-2,6-diaminopimelate-D-alanine -> D-Alanine + UDP-N-acetylmuramoyl-L-alanyl-D-gamma-glutamyl-meso-2,6-diaminopimelate  (cytosol)

7. D-alanine-D-alanine dipeptidase, EC 3.4.13.22
   D-Alanyl-D-alanine + H2O -> 2 D-Alanine  (cytosol)
   Genes: k141_19_288

Subsystem: Murein Recycling